One subsystem of AGORA2 Escherichia coli BW2952, a genome-scale metabolic model of Escherichia coli BW2952, version 2.01: 28 reactions and 51 genes.

1. 2-O-alpha-mannosyl-6-phosphate-D-glycerate hydrolase
   H2O + 2(alpha-D-Mannosyl-6-phosphate)-D-glycerate ⇌ D-glycerate + D-Mannose 6-phosphate  (cytosol)
   Genes: WP_000648976.1

2. Mannose-6-Phosphate Isomerase, EC 5.3.1.8
   D-Mannose 6-phosphate ⇌ D-Fructose 6-phosphate  (cytosol)
   Genes: WP_001170664.1 or BWG_RS07900 or BWG_RS10165
   KEGG R01819; MetaNetX MNXR101382

3. ADP:D-fructose-6-phosphate 1-phosphotransferase
   ADP + D-Fructose 6-phosphate ⇌ AMP + D-Fructose 1,6-bisphosphate + H+  (cytosol)
   Genes: WP_000621656.1 or BWG_RS18965 or WP_001300603.1

4. mannitol-1-phosphate 5-dehydrogenase, EC 1.1.1.17
   D-Mannitol 1-phosphate + NAD+ ⇌ D-Fructose 6-phosphate + H+ + NADH  (cytosol)
   Genes: (WP_000645439.1 or WP_071524900.1 or WP_014640693.1_A or WP_071592197.1 or WP_071524870.1 or BWG_RS18160 or WP_071525045.1 or WP_014640693.1_B) or (WP_071524870.1 or WP_071592197.1 or BWG_RS18160 or WP_071524900.1 or WP_000645439.1 or WP_014640693.1_A or WP_014640693.1_B or WP_071525045.1)
   MetaNetX MNXR83262

5. sorbitol-6-phosphate dehydrogenase, EC 1.1.1.140
   NAD+ + D-Sorbitol 6-phosphate ⇌ D-Fructose 6-phosphate + H+ + NADH  (cytosol)
   Genes: BWG_RS13520 or BWG_RS13520
   MetaNetX MNXR84172

6. Phosphomannomutase, EC 5.4.2.8
   D-Mannose 1-phosphate ⇌ D-Mannose 6-phosphate  (cytosol)
   Genes: BWG_RS10160
   Rhea 11143; KEGG R01818; MetaNetX MNXR101729

7. ATP:erythritol 4-phosphotransferase
   ATP + Erythritol ⇌ ADP + D-Erythritol 4-phosphate  (cytosol)
   Genes: BWG_RS19860 or WP_000136788.1

8. Fructose-2, 6-Bisphosphate 2-Phosphatase, EC 3.1.3.46
   beta-D-fructofuranose 2,6-bisphosphate(4-) + H2O → D-Fructose 6-phosphate + phosphate  (cytosol)
   Genes: BWG_RS02010
   KEGG R02731; MetaNetX MNXR99466

9. L-fucose isomerase, EC 5.3.1.25
   L-fucose ⇌ L-fuculose  (cytosol)
   Genes: BWG_RS14030 or WP_000724153.1
   MetaNetX MNXR2192

10. L-fuculokinase, EC 2.7.1.51
   ATP + L-fuculose → ADP + L-Fuculose 1-phosphate + H+  (cytosol)
   Genes: WP_000808392.1 or BWG_RS14035
   MetaNetX MNXR2193

11. L-fuculose 1-phosphate aldolase, EC 4.1.2.17
   L-Fuculose 1-phosphate ⇌ Dihydroxyacetone phosphate + (S)-lactaldehyde  (cytosol)
   Genes: BWG_RS14020 or BWG_RS15665
   MetaNetX MNXR82812

12. D-Fructose 1-Phosphate D-Glyceraldehyde-3-Phosphate-Lyase, EC 4.1.2.13
   D-Fructose 1-phosphate ⇌ Dihydroxyacetone phosphate + D-Glyceraldehyde  (cytosol)
   Genes: BWG_RS14655 or WP_000440781.1
   Rhea 30854; KEGG R02568; MetaNetX MNXR99460

13. Rhamnulose-1-phosphate aldolase, EC 4.1.2.19
   L-Rhamnulose 1-phosphate ⇌ Dihydroxyacetone phosphate + (S)-lactaldehyde  (cytosol)
   Genes: WP_001179745.1 or BWG_RS19735
   MetaNetX MNXR84117

14. Triokinase, EC 2.7.1.28
   ATP + D-Glyceraldehyde → ADP + Glyceraldehyde 3-phosphate + H+  (cytosol)
   Genes: BWG_RS02170 or WP_001333621.1
   KEGG R01059; MetaNetX MNXR104940

15. Fucokinase, EC 2.7.1.52
   ATP + L-fucose → ADP + L-Fucose 1-phosphate + H+  (cytosol)
   Genes: BWG_RS10780 or WP_038404700.1
   MetaNetX MNXR99595

16. Hexokinase (D-Mannose:ATP), EC 2.7.1.1, 2.7.1.7
   ATP + D-Mannose → ADP + H+ + D-Mannose 6-phosphate  (cytosol)
   Rhea 11031; KEGG R01326; MetaNetX MNXR95795

17. mannose-1-phosphate guanylyltransferase, EC 2.7.7.13
   GTP + H+ + D-Mannose 1-phosphate → GDP-alpha-D-mannose(2-) + Diphosphate  (cytosol)
   Genes: WP_000079274.1 or WP_000079274.1
   Rhea 15232; KEGG R00885; MetaNetX MNXR101375

18. GDP-D-Mannose Dehydratase, EC 4.2.1.47
   GDP-alpha-D-mannose(2-) → GDP-4-dehydro-6-deoxy-alpha-D-mannose(2-) + H2O  (cytosol)
   Genes: WP_000048190.1 or BWG_RS10185
   Rhea 23823; KEGG R00888; MetaNetX MNXR100377

19. GDP-L-Fucose Synthase, EC 1.1.1.271
   GDP-4-dehydro-6-deoxy-alpha-D-mannose(2-) + H+ + NADPH → GDP-L-fucose(2-) + NADP+  (cytosol)
   Genes: BWG_RS10180
   Rhea 18888; KEGG R05692; MetaNetX MNXR100108

20. Mannose-1-Phosphate Guanylyltransferase (GDP), EC 2.7.7.22
   GDP + H+ + D-Mannose 1-phosphate → GDP-alpha-D-mannose(2-) + phosphate  (cytosol)
   Genes: BWG_RS10165 or BWG_RS10165
   Rhea 12908; KEGG R00883; MetaNetX MNXR101376

21. Alpha-galactosidase (EC 3.2.1.22)
   H2O + mannotriose (beta-1,4) ⇌ D-Galactose + Melibiose  (cytosol)
   Genes: BWG_RS21225
   MetaNetX MNXR79744

22. mannitol 1 phosphatase
   H2O + D-Mannitol 1-phosphate → D-Mannitol + phosphate  (cytosol)
   Genes: BWG_RS04625
   MetaNetX MNXR33003

23. L-rhamnose isomerase, EC 5.3.1.14
   L-Rhamnose ⇌ L-Rhamnulose  (cytosol)
   Genes: (WP_001311268.1 or BWG_RS19740) or (WP_001311268.1 or BWG_RS19740)
   MetaNetX MNXR4630

24. rhamnulokinase, EC 2.7.1.5
   ATP + L-Rhamnulose → ADP + H+ + L-Rhamnulose 1-phosphate  (cytosol)
   Genes: WP_000144073.1 or BWG_RS19745
   MetaNetX MNXR4631

25. salicylaldehyde:NAD+ oxidoreductase
   H2O + NAD+ + Salicylaldehyde ⇌ 2 H+ + NADH + Salicylic acid, o-Hydroxybenzoic acid  (cytosol)
   Genes: BWG_RS17245 or WP_000799956.1

26. xylose isomerase, EC 5.3.1.5
   D-glucose ⇌ D-Fructose  (cytosol)
   Genes: (WP_001149591.1 or BWG_RS17970) or (WP_000789986.1 or BWG_RS20365)
   MetaNetX MNXR93649

27. Hexokinase (D-Fructose:ATP), EC 2.7.1.1, 2.7.1.4
   ATP + D-Fructose → ADP + D-Fructose 6-phosphate + H+  (cytosol)
   KEGG R00867; MetaNetX MNXR100614

28. Ketohexokinase, EC 2.7.1.3
   ATP + D-Fructose → ADP + D-Fructose 1-phosphate + H+  (cytosol)
   Genes: BWG_RS20105
   Rhea 18148; KEGG R00866; MetaNetX MNXR100936

Subsystem: Fructose and mannose metabolism